One subsystem of AGORA2 Intestinimonas nov ERR1022454, a genome-scale metabolic model of Intestinimonas nov ERR1022454, version 2.01: 23 reactions and 18 genes.
Reactions are grouped by the subsystem they have in other AGORA2 strains.

1. Carbamoyl-Phosphate Synthase (Glutamine-Hydrolysing), EC 6.3.5.5
   2 ATP + L-glutamine + H2O + Bicarbonate => 2 ADP + Carbamoyl phosphate + L-glutamate + 2 H+ + phosphate  (cytoplasm)
   Genes: ERR1022454.contigs.RAST.CDS.162 and ERR1022454.contigs.RAST.CDS.161

2. aspartate carbamoyltransferase, EC 2.1.3.2
   L-aspartate + Carbamoyl phosphate => N-Carbamoyl-L-aspartate + H+ + phosphate  (cytoplasm)
   Genes: ERR1022454.contigs.RAST.CDS.1579

3. Dihydroorotase, EC 3.5.2.3
   (S)-dihydroorotate + H2O <=> N-Carbamoyl-L-aspartate + H+  (cytoplasm)
   Genes: ERR1022454.contigs.RAST.CDS.1985

4. CTP Synthase (Glutamine), EC 6.3.4.2
   ATP + L-glutamine + H2O + UTP => ADP + CTP + L-glutamate + 2 H+ + phosphate  (cytoplasm)
   Genes: ERR1022454.contigs.RAST.CDS.2375

5. dihydoorotic acid dehydrogenase (quinone8), EC 1.3.5.2
   (S)-dihydroorotate + Ubiquinone-8 => Orotate + Ubiquinol-8  (cytoplasm)
   Genes: ERR1022454.contigs.RAST.CDS.1989 and ERR1022454.contigs.RAST.CDS.1988

6. Orotidine-5-phosphate pyrophosphate phosphoribosyltransferase, EC 2.4.2.10
   Orotate + 5-Phospho-alpha-D-ribose 1-diphosphate => Orotidine 5-phosphate + Diphosphate  (cytoplasm)
   Genes: ERR1022454.contigs.RAST.CDS.892

7. Orotidine-5-Phosphate Decarboxylase, EC 4.1.1.23
   H+ + Orotidine 5-phosphate => CO2 + UMP  (cytoplasm)
   Genes: ERR1022454.contigs.RAST.CDS.1986

8. dihydroorotic acid (menaquinone-8), EC 1.3.5.2
   (S)-dihydroorotate + Menaquinone 8 => Menaquinol 8 + Orotate  (cytoplasm)
   Genes: ERR1022454.contigs.RAST.CDS.1988 and ERR1022454.contigs.RAST.CDS.1989

9. Uridine Kinase (ATP:Uridine), EC 2.7.1.213, 2.7.1.48
   ATP + Uridine => ADP + H+ + UMP  (cytoplasm)
   Genes: ERR1022454.contigs.RAST.CDS.836 or ERR1022454.contigs.RAST.CDS.3318

10. cytidine kinase (dCTP:Cytidine), EC 2.7.1.48
   Cytidine + dCTP => CMP + dCDP + H+  (cytoplasm)
   Genes: ERR1022454.contigs.RAST.CDS.836

11. cytidine kinase (dUTP:Cytidine), EC 2.7.1.48
   Cytidine + dUTP => CMP + dUDP + H+  (cytoplasm)
   Genes: ERR1022454.contigs.RAST.CDS.836

12. cytidine kinase (dATP:Cytidine), EC 2.7.1.48
   Cytidine + dATP => CMP + dADP + H+  (cytoplasm)
   Genes: ERR1022454.contigs.RAST.CDS.836

13. cytidine kinase (dGTP:Cytidine), EC 2.7.1.48
   Cytidine + dGTP => CMP + dGDP + H+  (cytoplasm)
   Genes: ERR1022454.contigs.RAST.CDS.836

14. cytidine kinase (dTTP:Cytidine), EC 2.7.1.48
   Cytidine + dTTP => CMP + dTDP + H+  (cytoplasm)
   Genes: ERR1022454.contigs.RAST.CDS.836

15. uridine kinase (GTP:Uridine), EC 2.7.1.48
   GTP + Uridine => GDP + H+ + UMP  (cytoplasm)
   Genes: ERR1022454.contigs.RAST.CDS.836 or ERR1022454.contigs.RAST.CDS.3318

16. uridine kinase (ITP:Uridine), EC 2.7.1.48
   ITP(3-) + Uridine => H+ + IDP(3-) + UMP  (cytoplasm)
   Genes: ERR1022454.contigs.RAST.CDS.836 or ERR1022454.contigs.RAST.CDS.3318

17. uridine kinase (UTP:Uridine), EC 2.7.1.48
   Uridine + UTP => H+ + UDP + UMP  (cytoplasm)
   Genes: ERR1022454.contigs.RAST.CDS.836

18. uridine kinase (dCTP:Uridine), EC 2.7.1.48
   dCTP + Uridine => dCDP + H+ + UMP  (cytoplasm)
   Genes: ERR1022454.contigs.RAST.CDS.836

19. uridine kinase (dUTP:Uridine), EC 2.7.1.48
   dUTP + Uridine => dUDP + H+ + UMP  (cytoplasm)
   Genes: ERR1022454.contigs.RAST.CDS.836

20. uridine kinase (dATP:Uridine), EC 2.7.1.48
   dATP + Uridine => dADP + H+ + UMP  (cytoplasm)
   Genes: ERR1022454.contigs.RAST.CDS.836

21. uridine kinase (dGTP:Uridine), EC 2.7.1.48
   dGTP + Uridine => dGDP + H+ + UMP  (cytoplasm)
   Genes: ERR1022454.contigs.RAST.CDS.836

22. uridine kinase (dTTP:Uridine), EC 2.7.1.48
   dTTP + Uridine => dTDP + H+ + UMP  (cytoplasm)
   Genes: ERR1022454.contigs.RAST.CDS.836

23. yUMP synthetase, EC 4.2.1.70
   alpha-D-Ribose 5-phosphate + uracil <=> H2O + Pseudouridine 5-phosphate  (cytoplasm)
   Genes: (ERR1022454.contigs.RAST.CDS.3563 and ERR1022454.contigs.RAST.CDS.2851) or unknown genes and ERR1022454.contigs.RAST.CDS.937 and (ERR1022454.contigs.RAST.CDS.3294 or ERR1022454.contigs.RAST.CDS.2447) and ERR1022454.contigs.RAST.CDS.1871 and ERR1022454.contigs.RAST.CDS.1909)

Subsystem: Pyrimidine synthesis